Cardiolipin Biosynthesis CL(13:0/14:0/a-17:0/25:0) (SMP0225703)

Organism: Homo sapiens
Category: Metabolite Pathway / Metabolic

Summary:
Cardiolipin (CL) is an important component of the inner mitochondrial membrane where it constitutes about 20% of the total lipid composition. It is essential for the optimal function of numerous enzymes that are involved in mitochondrial energy metabolism (Wikipedia). Cardiolipin biosynthesis occurs mainly in the mitochondria, but there also exists an alternative synthesis route for CDP-diacylglycerol that takes place in the endoplasmic reticulum. This second route may supplement this pathway. All membrane-localized enzymes are coloured dark green in the image. First, dihydroxyacetone phosphate (or glycerone phosphate) from glycolysis is used by the cytosolic enzyme glycerol-3-phosphate dehydrogenase [NAD(+)] to synthesize sn-glycerol 3-phosphate. Second, the mitochondrial outer membrane enzyme glycerol-3-phosphate acyltransferase esterifies an acyl-group to the sn-1 position of sn-glycerol 3-phosphate to form 1-acyl-sn-glycerol 3-phosphate (lysophosphatidic acid or LPA). Third, the enzyme 1-acyl-sn-glycerol-3-phosphate acyltransferase converts LPA into phosphatidic acid (PA or 1,2-diacyl-sn-glycerol 3-phosphate) by esterifying an acyl-group to the sn-2 position of the glycerol backbone. PA is then transferred to the inner mitochondrial membrane to continue cardiolipin synthesis. Fourth, magnesium-dependent phosphatidate cytidylyltransferase catalyzes the conversion of PA into CDP-diacylglycerol. Fifth, CDP-diacylglycerol--glycerol-3-phosphate 3-phosphatidyltransferase synthesizes phosphatidylglycerophosphate (PGP). Sixth, phosphatidylglycerophosphatase and protein-tyrosine phosphatase dephosphorylates PGP to form phosphatidylglycerol (PG). Last, cardiolipin synthase catalyzes the synthesis of cardiolipin by transferring a phosphatidyl group from a second CDP-diacylglycerol to PG. It requires a divalent metal cation cofactor.

References:
PMID 16678169, PMID 21173190, PMID 22409430, PMID 18238778, PMID 24549054, PMID 7772607, PMID 14702039, PMID 17974005